One subsystem of W296_S350.asm1 (Gibbons-Lab/2023_cdiff_venturelli), a genome-scale metabolic model of an organism or community that the file does not name: 13 reactions and 25 genes.
The model file names no subsystems; reactions are grouped by the subsystem or pathway that their identifiers have in BiGG, VMH, KEGG or MetaCyc, so a group may be only a fragment of its pathway.

1. L-arginine transport via ABC system, EC 3.6.3.21
   L-Arginine [extracellular space] + ATP [cytosol] + H2O [cytosol] -> ADP [cytosol] + L-Arginine [cytosol] + H+ [cytosol] + Phosphate [cytosol]
   Genes: W296_S350_k141_103_46 or W296_S350_k141_103_47 or W296_S350_k141_103_70 or W296_S350_k141_139_120 or W296_S350_k141_139_121 or W296_S350_k141_48_85 or (W296_S350_k141_139_122 and W296_S350_k141_139_231)

2. L-asparagine transport via ABC system
   L-Asparagine [extracellular space] + ATP [cytosol] + H2O [cytosol] -> ADP [cytosol] + L-Asparagine [cytosol] + H+ [cytosol] + Phosphate [cytosol]
   Genes: W296_S350_k141_103_46 or W296_S350_k141_103_47 or W296_S350_k141_139_120 or W296_S350_k141_139_121 or W296_S350_k141_48_85

3. Glycine transport via ABC system
   ATP [cytosol] + Glycine [extracellular space] + H2O [cytosol] -> ADP [cytosol] + Glycine [cytosol] + H+ [cytosol] + Phosphate [cytosol]
   Genes: W296_S350_k141_103_46 or W296_S350_k141_103_47 or W296_S350_k141_139_120 or W296_S350_k141_139_121 or W296_S350_k141_48_85

4. L-lysine transport via ABC system, EC 3.6.3.21
   ATP [cytosol] + H2O [cytosol] + L-Lysine [extracellular space] -> ADP [cytosol] + H+ [cytosol] + L-Lysine [cytosol] + Phosphate [cytosol]
   Genes: W296_S350_k141_103_46 or W296_S350_k141_103_47 or W296_S350_k141_139_120 or W296_S350_k141_139_121 or W296_S350_k141_48_85

5. NAabc
   ATP [cytosol] + H2O [cytosol] + Sodium [extracellular space] -> ADP [cytosol] + H+ [cytosol] + Sodium [cytosol] + Phosphate [cytosol]
   Genes: W296_S350_k141_102_15 or W296_S350_k141_3_3 or W296_S350_k141_3_48 or W296_S350_k141_3_49

6. NO3abc
   ATP [cytosol] + H2O [cytosol] + Nitrate [extracellular space] -> ADP [cytosol] + H+ [cytosol] + Nitrate [cytosol] + Phosphate [cytosol]
   Genes: W296_S350_k141_43_192 or W296_S350_k141_43_196 or (W296_S350_k141_123_46 and W296_S350_k141_123_47 and W296_S350_k141_123_48) or (W296_S350_k141_1_212 and W296_S350_k141_1_213 and W296_S350_k141_52_179) or (W296_S350_k141_52_100 and W296_S350_k141_52_101 and W296_S350_k141_52_99)

7. PHEabc
   ATP [cytosol] + H2O [cytosol] + L-Phenylalanine [extracellular space] -> ADP [cytosol] + H+ [cytosol] + L-Phenylalanine [cytosol] + Phosphate [cytosol]
   Genes: W296_S350_k141_103_46 or W296_S350_k141_103_47 or W296_S350_k141_139_120 or W296_S350_k141_139_121 or W296_S350_k141_48_85

8. PPATabc
   ATP [cytosol] + H2O [cytosol] + Phosphonate [extracellular space] -> ADP [cytosol] + H+ [cytosol] + Phosphate [cytosol] + Phosphonate [cytosol]
   Genes: W296_S350_k141_42_120 or W296_S350_k141_42_121

9. L-serine transport via ABC system
   ATP [cytosol] + H2O [cytosol] + L-Serine [extracellular space] -> ADP [cytosol] + H+ [cytosol] + Phosphate [cytosol] + L-Serine [cytosol]
   Genes: W296_S350_k141_103_46 or W296_S350_k141_103_47 or W296_S350_k141_139_120 or W296_S350_k141_139_121 or W296_S350_k141_48_85

10. TAGabc
   ATP [cytosol] + H2O [cytosol] + D-Tagaturonate [extracellular space] -> ADP [cytosol] + 2 H+ [cytosol] + Phosphate [cytosol] + D-Tagaturonate [cytosol]

11. L-threonine transport via ABC system
   ATP [cytosol] + H2O [cytosol] + L-Threonine [extracellular space] -> ADP [cytosol] + H+ [cytosol] + Phosphate [cytosol] + L-Threonine [cytosol]
   Genes: W296_S350_k141_103_46 or W296_S350_k141_103_47 or W296_S350_k141_139_120 or W296_S350_k141_139_121 or W296_S350_k141_48_85

12. TRPabc
   ATP [cytosol] + H2O [cytosol] + L-Tryptophan [extracellular space] -> ADP [cytosol] + H+ [cytosol] + Phosphate [cytosol] + L-Tryptophan [cytosol]
   Genes: W296_S350_k141_103_46 or W296_S350_k141_103_47 or W296_S350_k141_139_120 or W296_S350_k141_139_121 or W296_S350_k141_48_85

13. TYRabc
   ATP [cytosol] + H2O [cytosol] + L-Tyrosine [extracellular space] -> ADP [cytosol] + H+ [cytosol] + Phosphate [cytosol] + L-Tyrosine [cytosol]
   Genes: W296_S350_k141_103_46 or W296_S350_k141_103_47 or W296_S350_k141_139_120 or W296_S350_k141_139_121 or W296_S350_k141_48_85

Subsystem: ATP-driven transport